One subsystem of 2702.523 (emmamglass/bacterialvaginosis_interactions), a genome-scale metabolic model of Gardnerella vaginalis: 3 reactions and 5 genes.
The model file names no subsystems; reactions are grouped by the subsystem or pathway that their identifiers have in BiGG, VMH, KEGG or MetaCyc, so a group may be only a fragment of its pathway.
Gene identifiers with a prefix, such as sanw:G7063_06460, appear to be sequence matches in KEGG and can belong to other species.

1. Udp-N-Acetylmuramoyl-L-Alanyl-D-Glutamate:(L)-Meso-2,6-Diaminoheptanedioate Gamma-Ligase (Adp-Forming), EC 6.3.2.13
   meso-2,6-Diaminopimelate + UDP-N-acetylmuramoyl-L-alanyl-D-glutamate + ATP => UDP-N-acetylmuramoyl-L-alanyl-D-gamma-glutamyl-meso-2-6-diaminopimelate + ADP + Phosphate + H+  (cytosol)
   Genes: sanw:G7063_06460 or bad:BAD_1085

2. UDP-N-acetylmuramoyl-L-alanyl-D-glutamyl-meso-2,6-diaminopimeloyl-D-alanyl-D-alanine synthetase, EC 6.3.2.10, 6.3.2.15
   Ala-Ala + ATP + UDP-N-acetylmuramoyl-L-alanyl-D-gamma-glutamyl-meso-2-6-diaminopimelate <=> UDP-N-acetylmuramoyl-L-alanyl-D-glutamyl-6-carboxy-L-lysyl-D-alanyl- D-alanine + ADP + Phosphate + H+  (cytosol)
   Genes: gvh:HMPREF9231_1087 or slac:SKTS_14590

3. N-Succinyl-LL-2,6-diaminoheptanedioate amidohydrolase, EC 3.5.1.18
   N-Succinyl-L-2,6-diaminopimelate + H2O <=> LL-2,6-Diaminopimelate + Succinate  (cytosol)
   Genes: sgo:SGO_0459

Genes: sanw:G7063_06460, bad:BAD_1085, gvh:HMPREF9231_1087, slac:SKTS_14590, sgo:SGO_0459

Subsystem: Lysine biosynthesis